One subsystem of GCA_000297775.1 (dienerlab/2026_strain_course), a genome-scale metabolic model of an organism or community that the file does not name: 6 reactions and 2 genes.

1. 4-hydroxybenzaldehyde:NAD+ oxidoreductase, EC 1.2.1.28
   H2O + NAD + p-Hydroxybenzaldehyde ⇌ 2 H+ + NADH + 4-Hydroxybenzoate  (cytosol)
   Genes: JH815515_1_68 or JH815516_1_188
   KEGG R01293; MetaNetX MNXR105209

2. Benzaldehyde:NAD+ oxidoreductase, EC 1.2.1.29
   H2O + NAD + Benzaldehyde ⇌ 2 H+ + NADH + Benzoate  (cytosol)
   Genes: JH815515_1_68 or JH815516_1_188
   KEGG R01419, R01486; MetaNetX MNXR96365

3. p-Methylbenzaldehyde:NADP+ oxidoreductase, EC 1.2.1.28
   H2O + NADP + p-Tolualdehyde ⇌ 2 H+ + NADPH + Toluate  (cytosol)
   KEGG R05289; MetaNetX MNXR109459

4. rxn03934, EC 1.2.1.28
   H2O + NADP + o-Tolualdehyde ⇌ 2 H+ + NADPH + o-Toluate  (cytosol)
   KEGG R05663; MetaNetX MNXR109745

5. rxn03935, EC 1.2.1.28
   H2O + NADP + m-Tolualdehyde ⇌ 2 H+ + NADPH + m-toluate  (cytosol)
   KEGG R05664; MetaNetX MNXR109746

6. 3-hydroxybenzaldehyde:NAD+ oxidoreductase, EC 1.2.1.28
   H2O + NAD + 3-Hydroxybenzaldehyde ⇌ 2 H+ + NADH + 3-Hydroxybenzoate  (cytosol)
   Genes: JH815515_1_68 or JH815516_1_188
   KEGG R07667; MetaNetX MNXR111262

Genes: JH815515_1_68, JH815516_1_188

Subsystem: 3-chlorotoluene degradation II